AGORA2 Escherichia coli O104 H4 str 11 4632 C3: Galactose metabolism
Organism: Escherichia coli O104 H4 str 11 4632 C3
17 reactions and 23 genes.

1. galactose-6-phosphate isomerase (GAL6PI), EC 5.3.1.26
   6-Phospho-D-galactose ⇌ D-Tagatose 6-phosphate  (cytosol)
   Genes: EUMG_RS09065 or WP_000151732.1
   MetaNetX MNXR55526

2. Galactitol-1-phosphate dehydrogenase (GLTPD), EC 1.1.1.251
   Galactitol 1-phosphate + NAD+ ⇌ H+ + NADH + D-Tagatose 6-phosphate  (cytosol)
   Genes: (WP_000844245.1 or EUMG_RS21700) or (EUMG_RS21700 or WP_000844245.1)
   MetaNetX MNXR2713

3. galactonate dehydratase (GALCTND), EC 4.2.1.6
   D-Galactonate → 2-Dehydro-3-deoxy-D-galactonate + H2O  (cytosol)
   Genes: EUMG_RS13065 or EUMG_RS13065
   MetaNetX MNXR2500

4. 2-dehydro-3-deoxygalactonokinase (DDGALK), EC 2.7.1.58
   2-Dehydro-3-deoxy-D-galactonate + ATP → 2-Dehydro-3-deoxy-D-galactonate 6-phosphate + ADP + H+  (cytosol)
   Genes: EUMG_RS13055
   MetaNetX MNXR33792

5. 2-dehydro-3-deoxy-6-phosphogalactonate aldolase (DDPGALA), EC 4.1.2.21
   2-Dehydro-3-deoxy-D-galactonate 6-phosphate ⇌ Glyceraldehyde 3-phosphate + Pyruvate  (cytosol)
   Genes: EUMG_RS13060 or EUMG_RS16545
   MetaNetX MNXR55208

6. Tagatose-bisphosphate aldolase (TGBPA), EC 4.1.2.40
   D-Tagatose 1,6-biphosphate ⇌ Dihydroxyacetone phosphate + Glyceraldehyde 3-phosphate  (cytosol)
   Genes: EUMG_RS16150
   MetaNetX MNXR51075

7. galactitol-1-phosphate:NAD+ oxidoreductase (GTLPOR)
   Galactitol 1-phosphate + NAD+ ⇌ L-Tagatose 6-phosphate + NADH  (cytosol)
   Genes: EUMG_RS21700 or WP_000844245.1

8. 3-Ketolactose galactohydrolase (KLGH)
   3-Ketolactose + H2O ⇌ 3-Keto-beta-D-galactose + beta D-glucose  (cytosol)
   Genes: EUMG_RS07590

9. b-galactosidase (LACZ), EC 3.2.1.23
   H2O + Lactose → D-Galactose + D-glucose  (cytosol)
   Genes: EUMG_RS07590 or EUMG_RS07590
   MetaNetX MNXR93705

10. D-Galactose:NAD+ 1-oxidoreductase (DGALOR)
   D-Galactose + H+ + NADH ⇌ galactitol + NAD+  (cytosol)
   Genes: WP_001058807.1

11. D-Galactose:NADP+ 1-Oxidoreductase (GALOR), EC 1.1.1.21
   D-Galactose + H+ + NADPH ⇌ galactitol + NADP+  (cytosol)
   Genes: WP_001058807.1
   Rhea 37970; KEGG R01095; MetaNetX MNXR100003

12. Galactokinase (GALK), EC 2.7.1.6
   ATP + D-Galactose → ADP + D-galactopyranose 1-phosphate + H+  (cytosol)
   Genes: EUMG_RS05760 or WP_000053415.1
   MetaNetX MNXR32659

13. Galactose-1-Phosphate Uridylyltransferase (GALT), EC 2.7.7.10, 2.7.7.64
   D-galactopyranose 1-phosphate + H+ + UTP ⇌ Diphosphate + UDP-D-galactose(2-)  (cytosol)
   Genes: EUMG_RS05755 or WP_000191531.1
   Rhea 14212; KEGG R00502; MetaNetX MNXR100014

14. UDPglucose 4-Epimerase (UDPG4E), EC 5.1.3.2
   UDPglucose ⇌ UDP-D-galactose(2-)  (cytosol)
   Genes: EUMG_RS21920 or EUMG_RS05750 or WP_001265438.1
   KEGG R00291; MetaNetX MNXR105057

15. UDPglucose-Hexose-1-Phosphate Uridylyltransferase (UGLT), EC 2.7.7.12
   D-galactopyranose 1-phosphate + UDPglucose ⇌ D-Glucose 1-phosphate + UDP-D-galactose(2-)  (cytosol)
   KEGG R00955; MetaNetX MNXR105090

16. UTP-Glucose-1-Phosphate Uridylyltransferase (GALU), EC 2.7.7.9
   D-Glucose 1-phosphate + H+ + UTP ⇌ Diphosphate + UDPglucose  (cytosol)
   Genes: WP_000183060.1 or WP_000718995.1 or EUMG_RS02515 or EUMG_RS21925
   MetaNetX MNXR69105

17. 1,4-Lactone hydroxyacylhydrolase (LHAH)
   1,4-Lactone + H2O ⇌ 4-Hydroxyacid + H+  (cytosol)
   Genes: WP_000635545.1